One subsystem of Model Exported from COBRA Toolbox (emilpaulitz/PCM), a genome-scale metabolic model of Arabidopsis thaliana: 5 reactions and 9 genes.

reaction | equation | compartment | EC | gene rule | PMID
IMP 1,2-hydrolase (decyclizing) | H2O, water + Inosine 5-Monophosphate <=> 5-Formamidoimidazole-4-carboxamide ribotide | chloroplast | 3.5.4.10 | LOC115705688 or LOC115706092 or lcl_NC_044371.1_prot_XP_030488948.1_780 or lcl_NC_044371.1_prot_XP_030488949.1_781 or lcl_NC_044371.1_prot_XP_030489474.1_609 or lcl_NC_044371.1_prot_XP_030489475.1_610 | -
1-(5-phospho-D-ribosyl)-5-amino-4-imidazolecarboxylate carboxy-lyase | H+, proton + 5-amino-1-(5-phosphonato-D-ribosyl)imidazolium-4-carboxylate <=> CO2, carbon dioxide + 5-Aminoimidazole ribonucleotide | chloroplast | 4.1.1.21 | LOC115719673 | -
PIMCAR carboxy-lyase | CO2, carbon dioxide + 5-Aminoimidazole ribonucleotide => H+, proton + 5-amino-1-(5-phosphonato-D-ribosyl)imidazolium-4-carboxylate | chloroplast | 4.1.1.21 | LOC115719673 | -
SAICAR synthetase | Adenosine 5-triphosphate + Aspartate + 5-amino-1-(5-phosphonato-D-ribosyl)imidazolium-4-carboxylate => Adenosine 5-diphosphate + Orthophosphate + 2 H+, proton + (2S)-2-[5-amino-1-(5-O-phosphonato-beta-D-ribosyl)imidazole-4-carboxamido]succinate | chloroplast | 6.3.2.6 | LOC115716107 | -
1-(5'-phosphoribosyl)-5-amino-4-(N-succinocarboxamide)-imidazole AMP-lyase | (2S)-2-[5-amino-1-(5-O-phosphonato-beta-D-ribosyl)imidazole-4-carboxamido]succinate => Fumarate + 5-amino-1-(5-phospho-D-ribosyl)imidazole-4-carboxamide | chloroplast | 4.3.2.2 | LOC115709549 | -

Subsystem: MetaCyc:inosine-5'-phosphate biosynthesis II